One subsystem of AGORA2 Acinetobacter calcoaceticus ANC 3680, a genome-scale metabolic model of Acinetobacter calcoaceticus ANC 3680, version 2.01: 5 reactions and 7 genes.

1. GTP:alpha-D-glucose-1-phosphate guanylyltransferase
   D-Glucose 1-phosphate + GTP + H+ → GDP-glucose + Diphosphate  (cytosol)
   Genes: WP_005041106.1 or F937_RS13790

2. CDP-3,6-dideoxy-D-glucose 2-epimerase
   CDP-3,6-dideoxy-D-glucose ⇌ CDP-3,6-dideoxy-D-mannose  (cytosol)
   Genes: WP_005038938.1 or WP_005037644.1 or F937_RS07910 or F937_RS04165

3. ADP:glucose-1-phosphate adenylyltransferase
   ADP + D-Glucose 1-phosphate + H+ ⇌ ADP alpha-D-glucoside(2-) + phosphate  (cytosol)
   Genes: WP_005042223.1

4. Glucose-1-Phosphate Thymidylyltransferase, EC 2.7.7.24
   dTTP + D-Glucose 1-phosphate + H+ → dTDP-glucose(2-) + Diphosphate  (cytosol)

5. DTDPglucose 4, 6-Dehydratase, EC 4.2.1.46
   dTDP-glucose(2-) → dTDP-4-dehydro-6-deoxy-alpha-D-glucose(2-) + H2O  (cytosol)

Genes: WP_005041106.1, F937_RS13790, WP_005038938.1, WP_005037644.1, F937_RS07910, F937_RS04165, WP_005042223.1

Subsystem: Nucleotide sugar metabolism